3,6-anhydro-alpha-L-galactopyranose degradation in an organism or community that the file does not name
Subsystem of Oscillatoria-nigro-viridis (paromita98/RECONSTRUCTION-OF-GENOME-SCALE-METABOLIC-MODEL), a genome-scale metabolic model of an organism or community that the file does not name. It holds 5 reactions.

- ATP + 2-keto-3-deoxygluconate -> H+ + ADP + 2-Keto-3-deoxy-6-phosphogluconate in the cytosol. ATP:2-dehydro-3-deoxy-D-gluconate 6-phosphotransferase (EC 2.7.1.178, 2.7.1.45), no gene assigned.
- 2-Keto-3-deoxy-6-phosphogluconate <-> Pyruvate + Glyceraldehyde3-phosphate in the cytosol. 2-dehydro-3-deoxy-D-gluconate-6-phosphate D-glyceraldehyde-3-phosphate-lyase (EC 4.1.2.55, 4.1.2.14), no gene assigned.
- 2-Dehydro-3-deoxy-D-galactonate 6-phosphate <-> Pyruvate + Glyceraldehyde3-phosphate in the cytosol. 2-dehydro-3-deoxy-D-galactonate-6-phosphate D-glyceraldehyde-3-phosphate-lyase (pyruvate-forming) (EC 4.1.2.55, 4.1.2.14), no gene assigned.
- (2R)-2-hydroxy-4-oxopentanedioate <-> Pyruvate + Glyoxalate in the cytosol. D-4-Hydroxy-2-oxoglutarate glyoxylate-lyase (EC 4.1.2.55, 4.1.2.14), no gene assigned.
- ATP + 2-keto-3-deoxygluconate -> H+ + ADP + 2-Dehydro-3-deoxy-D-galactonate 6-phosphate in the cytosol. ATP:2-dehydro-3-deoxy-D-gluconate 6-phosphotransferase (EC 2.7.1.178, 2.7.1.45), no gene assigned.